45254.7 (emmamglass/ProbioticsAndWomensHealth): D-Glutamine and D-glutamate metabolism
Organism: Indolivaga capnocytophagoides
3 reactions and 3 genes.
The model file names no subsystems; reactions are grouped by the subsystem or pathway that their identifiers have in BiGG, VMH, KEGG or MetaCyc, so a group may be only a fragment of its pathway.
The model names genes by KEGG entries, such as dys:G7050_09220. These are probably homologs, not this organism's own genes.

1. Glutamate Racemase, EC 5.1.1.3
   L-Glutamate <-> D-Glutamate  (cytosol)
   Genes: dys:G7050_09220

2. UDP-N-acetylmuramoyl-L-alanine:D-glutamate ligase(ADP-forming), EC 6.3.2.9
   UDP-N-acetylmuramoyl-L-alanine + ATP + D-Glutamate -> UDP-N-acetylmuramoyl-L-alanyl-D-glutamate + ADP + Phosphate + H+  (cytosol)
   Genes: dys:G7050_03895

3. UDP-N-acetylmuramate:L-alanine ligase (ADP-forming), EC 6.3.2.8
   UDP-MurNAc + ATP + L-Alanine -> UDP-N-acetylmuramoyl-L-alanine + ADP + Phosphate + H+  (cytosol)
   Genes: dys:G7050_03880